Pathway: Aminoacyl-tRNA biosynthesis - Gemella sp. ND 6198
KEGG pathway geq00970
Organism: Gemella sp. ND 6198 (Prokaryotes > Bacteria > Bacilli > Gemella)
Derived from the reference map by orthology, which does not show that the pathway is active here.
Only part of this genome's gene assignments is listed here.
Class: Genetic Information Processing > Translation

Reactions:
L-Asparagine => L-Asparaginyl-tRNA(Asn). ATP + L-Asparagine + tRNA(Asn) <=> AMP + Diphosphate + L-Asparaginyl-tRNA(Asn) (R03648, EC 6.1.1.22). Catalysed by asparaginyl-tRNA synthetase: CG018_07000.
L-Glutamate => L-Glutamyl-tRNA(Gln). ATP + L-Glutamate + tRNA(Gln) <=> AMP + Diphosphate + L-Glutamyl-tRNA(Gln) (R03651, EC 6.1.1.24). Catalysed by nondiscriminating glutamyl-tRNA synthetase: CG018_04245.
Glycine => Glycyl-tRNA(Gly). ATP + Glycine + tRNA(Gly) <=> AMP + Diphosphate + Glycyl-tRNA(Gly) (R03654, EC 6.1.1.14). Catalysed by glycyl-tRNA synthetase: CG018_06295.
L-Isoleucine => L-Isoleucyl-tRNA(Ile). ATP + L-Isoleucine + tRNA(Ile) <=> AMP + Diphosphate + L-Isoleucyl-tRNA(Ile) (R03656, EC 6.1.1.5). Catalysed by isoleucyl-tRNA synthetase: CG018_05720.
L-Lysine => L-Lysyl-tRNA. ATP + L-Lysine + tRNA(Lys) <=> AMP + Diphosphate + L-Lysyl-tRNA (R03658, EC 6.1.1.6). Catalysed by lysyl-tRNA synthetase, class II: lysS (CG018_00690).
L-Methionine => L-Methionyl-tRNA. ATP + L-Methionine + tRNA(Met) <=> AMP + Diphosphate + L-Methionyl-tRNA (R03659, EC 6.1.1.10). Catalysed by methionyl-tRNA synthetase: CG018_03920.
L-Threonine => L-Threonyl-tRNA(Thr). ATP + L-Threonine + tRNA(Thr) <=> AMP + Diphosphate + L-Threonyl-tRNA(Thr) (R03663, EC 6.1.1.3). Catalysed by threonyl-tRNA synthetase: CG018_08305.
L-Tryptophan => L-Tryptophanyl-tRNA(Trp). ATP + L-Tryptophan + tRNA(Trp) <=> AMP + Diphosphate + L-Tryptophanyl-tRNA(Trp) (R03664, EC 6.1.1.2). Catalysed by tryptophanyl-tRNA synthetase: trpS (CG018_00455).
L-Glutamate => L-Glutamyl-tRNA(Glu). tRNA(Glu) + L-Glutamate + ATP <=> L-Glutamyl-tRNA(Glu) + Diphosphate + AMP (R05578, EC 6.1.1.24). Catalysed by nondiscriminating glutamyl-tRNA synthetase: CG018_04245.

Other genes on the map:
CG018_00305: tRNA-Glu [K14224]
CG018_03280: tRNA-Trp [K14235]
CG018_00295: tRNA-Tyr [K14236]
